Pathway: Biosynthesis of cofactors - Enterobacter cloacae subsp. cloacae ATCC 13047 (part 1 of 2)
KEGG pathway enc01240
Organism: Enterobacter cloacae subsp. cloacae ATCC 13047 (Prokaryotes > Bacteria > Enterobacteria > Enterobacter)
The steps and any description are KEGG's general ones. This genome's genes are matched to them by orthology.
Class: Pathway map

## Heme biosynthesis, plants and bacteria, glutamate => heme (module M00121, complete in this genome)
1. L-Glutamate => L-Glutamyl-tRNA(Glu). tRNA(Glu) + L-Glutamate + ATP <=> L-Glutamyl-tRNA(Glu) + Diphosphate + AMP (R05578, EC 6.1.1.17). Catalysed by glutamyl-tRNA synthetase: ECL_03736.
2. L-Glutamyl-tRNA(Glu) => (S)-4-Amino-5-oxopentanoate. L-Glutamyl-tRNA(Glu) + NADPH + H+ <=> (S)-4-Amino-5-oxopentanoate + tRNA(Glu) + NADP+ (R04109, EC 1.2.1.70). Catalysed by glutamyl-tRNA reductase: ECL_01596.
3. (S)-4-Amino-5-oxopentanoate => 5-Aminolevulinate. 5-Aminolevulinate <=> (S)-4-Amino-5-oxopentanoate (R02272, EC 5.4.3.8). Catalysed by glutamate-1-semialdehyde 2,1-aminomutase: ECL_00958.
4. 5-Aminolevulinate => Porphobilinogen. 2 5-Aminolevulinate <=> Porphobilinogen + 2 H2O (R00036, EC 4.2.1.24). Catalysed by porphobilinogen synthase: ECL_01128.
5. Porphobilinogen => Hydroxymethylbilane. 4 Porphobilinogen + H2O <=> Hydroxymethylbilane + 4 Ammonia (R00084, EC 2.5.1.61). Catalysed by hydroxymethylbilane synthase: ECL_04987.
6. Hydroxymethylbilane => Uroporphyrinogen III. Hydroxymethylbilane <=> Uroporphyrinogen III + H2O (R03165, EC 4.2.1.75). Catalysed by uroporphyrinogen-III synthase: ECL_04988.
7. Uroporphyrinogen III => Coproporphyrinogen III. Uroporphyrinogen III <=> Coproporphyrinogen III + 4 CO2 (R03197, EC 4.1.1.37). Catalysed by uroporphyrinogen decarboxylase: ECL_00258.
8. Coproporphyrinogen III => Protoporphyrinogen IX. Coproporphyrinogen III + Oxygen <=> Protoporphyrinogen IX + 2 CO2 + 2 H2O (R03220, EC 1.3.3.3). Catalysed by coproporphyrinogen III oxidase: ECL_03759. Alternatively: Coproporphyrinogen III + 2 S-Adenosyl-L-methionine <=> Protoporphyrinogen IX + 2 CO2 + 2 L-Methionine + 2 5'-Deoxyadenosine (R06895, EC 1.3.98.3). Catalysed by oxygen-independent coproporphyrinogen III oxidase: ECL_05115.
9. Protoporphyrinogen IX => Protoporphyrin. Protoporphyrinogen IX + 3 Quinone <=> Protoporphyrin + 3 Hydroquinone (R09489, EC 1.3.5.3). Catalysed by menaquinone-dependent protoporphyrinogen oxidase: ECL_04947.
10. Protoporphyrin => Heme. Protoporphyrin + Fe2+ <=> Heme + 2 H+ (R00310, EC 4.98.1.1). Catalysed by protoporphyrin/coproporphyrin ferrochelatase: ECL_01246.

## Pimeloyl-ACP biosynthesis, BioC-BioH pathway, malonyl-ACP => pimeloyl-ACP (module M00572, complete in this genome)
1. Malonyl-[acyl-carrier protein] => Malonyl-[acp] methyl ester. S-Adenosyl-L-methionine + Malonyl-[acyl-carrier protein] <=> S-Adenosyl-L-homocysteine + Malonyl-[acp] methyl ester (R09543, EC 2.1.1.197). Catalysed by malonyl-CoA O-methyltransferase: bioC (ECL_02959).
2. Malonyl-[acp] methyl ester => 3-Ketoglutaryl-[acp] methyl ester. Malonyl-[acp] methyl ester + Malonyl-[acyl-carrier protein] <=> 3-Ketoglutaryl-[acp] methyl ester + CO2 + Acyl-carrier protein (R10115, EC 2.3.1.179, 2.3.1.41). Catalysed by 3-oxoacyl-[acyl-carrier-protein] synthase I: ECL_03672, ECL_04852; 3-oxoacyl-[acyl-carrier-protein] synthase II: ECL_00383, ECL_02541, ECL_04855.
3. 3-Ketoglutaryl-[acp] methyl ester => 3-Hydroxyglutaryl-[acp] methyl ester. 3-Ketoglutaryl-[acp] methyl ester + NADPH + H+ <=> 3-Hydroxyglutaryl-[acp] methyl ester + NADP+ (R10116, EC 1.1.1.100). Catalysed by 3-oxoacyl-[acyl-carrier protein] reductase: ECL_00386, ECL_02543, ECL_03098, ECL_03797, ECL_04854.
4. 3-Hydroxyglutaryl-[acp] methyl ester => Enoylglutaryl-[acp] methyl ester. 3-Hydroxyglutaryl-[acp] methyl ester <=> Enoylglutaryl-[acp] methyl ester + H2O (R10117, EC 4.2.1.59). Catalysed by 3-hydroxyacyl-[acyl-carrier-protein] dehydratase: ECL_00983.
5. Enoylglutaryl-[acp] methyl ester => Glutaryl-[acp] methyl ester. Enoylglutaryl-[acp] methyl ester + NADPH + H+ <=> Glutaryl-[acp] methyl ester + NADP+ (R10118, EC 1.3.1.10). Catalysed by enoyl-[acyl-carrier protein] reductase I: ECL_01757.
6. Glutaryl-[acp] methyl ester => 3-Ketopimeloyl-[acp] methyl ester. Glutaryl-[acp] methyl ester + Malonyl-[acyl-carrier protein] <=> 3-Ketopimeloyl-[acp] methyl ester + CO2 + Acyl-carrier protein (R10119, EC 2.3.1.179, 2.3.1.41). Catalysed by 3-oxoacyl-[acyl-carrier-protein] synthase I: ECL_03672, ECL_04852; 3-oxoacyl-[acyl-carrier-protein] synthase II: ECL_00383, ECL_02541, ECL_04855.
7. 3-Ketopimeloyl-[acp] methyl ester => 3-Hydroxypimeloyl-[acp] methyl ester. 3-Ketopimeloyl-[acp] methyl ester + NADPH + H+ <=> 3-Hydroxypimeloyl-[acp] methyl ester + NADP+ (R10120, EC 1.1.1.100). Catalysed by 3-oxoacyl-[acyl-carrier protein] reductase: ECL_00386, ECL_02543, ECL_03098, ECL_03797, ECL_04854.
8. 3-Hydroxypimeloyl-[acp] methyl ester => Enoylpimeloyl-[acp] methyl ester. 3-Hydroxypimeloyl-[acp] methyl ester <=> Enoylpimeloyl-[acp] methyl ester + H2O (R10121, EC 4.2.1.59). Catalysed by 3-hydroxyacyl-[acyl-carrier-protein] dehydratase: ECL_00983.
9. Enoylpimeloyl-[acp] methyl ester => Pimeloyl-[acyl-carrier protein] methyl ester. Enoylpimeloyl-[acp] methyl ester + NADPH + H+ <=> Pimeloyl-[acyl-carrier protein] methyl ester + NADP+ (R10122, EC 1.3.1.10). Catalysed by enoyl-[acyl-carrier protein] reductase I: ECL_01757.
10. Pimeloyl-[acyl-carrier protein] methyl ester => Pimeloyl-[acyl-carrier protein]. Pimeloyl-[acyl-carrier protein] methyl ester + H2O <=> Pimeloyl-[acyl-carrier protein] + Methanol (R09725, EC 3.1.1.85). Catalysed by pimeloyl-[acyl-carrier protein] methyl ester esterase: ECL_04776.

## Riboflavin biosynthesis, plants and bacteria, GTP => riboflavin/FMN/FAD (module M00125, complete in this genome)
1. GTP => 2,5-Diamino-6-(5-phospho-D-ribosylamino)pyrimidin-4(3H)-one. GTP + 4 H2O <=> Formate + 2,5-Diamino-6-(5-phospho-D-ribosylamino)pyrimidin-4(3H)-one + 2 Orthophosphate (R00425, EC 3.5.4.25). Catalysed by GTP cyclohydrolase II: ECL_01744.
2. 2,5-Diamino-6-(5-phospho-D-ribosylamino)pyrimidin-4(3H)-one => 5-Amino-6-(5'-phosphoribosylamino)uracil. 2,5-Diamino-6-(5-phospho-D-ribosylamino)pyrimidin-4(3H)-one + H2O <=> 5-Amino-6-(5'-phosphoribosylamino)uracil + Ammonia (R03459, EC 3.5.4.26). Catalysed by diaminohydroxyphosphoribosylaminopyrimidine deaminase / 5-amino-6-(5-phosphoribosylamino)uracil reductase: ECL_01172.
3. 5-Amino-6-(5'-phosphoribosylamino)uracil => 5-Amino-6-(5'-phospho-D-ribitylamino)uracil. 5-Amino-6-(5'-phospho-D-ribitylamino)uracil + NADP+ <=> 5-Amino-6-(5'-phosphoribosylamino)uracil + NADPH + H+ (R03458, EC 1.1.1.193). Catalysed by diaminohydroxyphosphoribosylaminopyrimidine deaminase / 5-amino-6-(5-phosphoribosylamino)uracil reductase: ECL_01172.
4. 5-Amino-6-(5'-phospho-D-ribitylamino)uracil => 5-Amino-6-(1-D-ribitylamino)uracil. 5-Amino-6-(5'-phospho-D-ribitylamino)uracil + H2O <=> 5-Amino-6-(1-D-ribitylamino)uracil + Orthophosphate (R07280, EC 3.1.3.104). Catalysed by FMN hydrolase / 5-amino-6-(5-phospho-D-ribitylamino)uracil phosphatase: ECL_02874; FMN hydrolase / 5-amino-6-(5-phospho-D-ribitylamino)uracil phosphatase: ECL_04979.
5. New starting compound: D-Ribulose 5-phosphate => L-3,4-Dihydroxybutan-2-one 4-phosphate. D-Ribulose 5-phosphate <=> L-3,4-Dihydroxybutan-2-one 4-phosphate + Formate (R07281, EC 4.1.99.12). Catalysed by 3,4-dihydroxy 2-butanone 4-phosphate synthase: ECL_04376.
6. 5-Amino-6-(1-D-ribitylamino)uracil + L-3,4-Dihydroxybutan-2-one 4-phosphate => 6,7-Dimethyl-8-(D-ribityl)lumazine. 5-Amino-6-(1-D-ribitylamino)uracil + L-3,4-Dihydroxybutan-2-one 4-phosphate <=> 6,7-Dimethyl-8-(D-ribityl)lumazine + 2 H2O + Orthophosphate (R04457, EC 2.5.1.78). Catalysed by 6,7-dimethyl-8-ribityllumazine synthase: ECL_01173.
7. 6,7-Dimethyl-8-(D-ribityl)lumazine => Riboflavin. 2 6,7-Dimethyl-8-(D-ribityl)lumazine <=> Riboflavin + 5-Amino-6-(1-D-ribitylamino)uracil (R00066, EC 2.5.1.9). Catalysed by riboflavin synthase: ECL_02345.
8. Riboflavin => FMN. ATP + Riboflavin <=> ADP + FMN (R00549, EC 2.7.1.26). Catalysed by riboflavin kinase / FMN adenylyltransferase: ECL_00833.
9. FMN => FAD. ATP + FMN <=> Diphosphate + FAD (R00161, EC 2.7.7.2). Catalysed by riboflavin kinase / FMN adenylyltransferase: ECL_00833.

## Menaquinone biosynthesis, chorismate (+ polyprenyl-PP) => menaquinol (module M00116, complete in this genome)
1. Chorismate <=> Isochorismate (R01717, EC 5.4.4.2). Catalysed by menaquinone-specific isochorismate synthase: menF (ECL_03615).
2. Isochorismate => 2-Succinyl-5-enolpyruvyl-6-hydroxy-3-cyclohexene-1-carboxylate. Isochorismate + 2-Oxoglutarate <=> 2-Succinyl-5-enolpyruvyl-6-hydroxy-3-cyclohexene-1-carboxylate + CO2 (R08165, EC 2.2.1.9). Catalysed by 2-succinyl-5-enolpyruvyl-6-hydroxy-3-cyclohexene-1-carboxylate synthase: menD (ECL_03614).
3. 2-Succinyl-5-enolpyruvyl-6-hydroxy-3-cyclohexene-1-carboxylate => (1R,6R)-6-Hydroxy-2-succinylcyclohexa-2,4-diene-1-carboxylate. 2-Succinyl-5-enolpyruvyl-6-hydroxy-3-cyclohexene-1-carboxylate <=> (1R,6R)-6-Hydroxy-2-succinylcyclohexa-2,4-diene-1-carboxylate + Pyruvate (R08166, EC 4.2.99.20). Catalysed by 2-succinyl-6-hydroxy-2,4-cyclohexadiene-1-carboxylate synthase: menH (ECL_03613).
4. (1R,6R)-6-Hydroxy-2-succinylcyclohexa-2,4-diene-1-carboxylate => 2-Succinylbenzoate. 2-Succinylbenzoate + H2O <=> (1R,6R)-6-Hydroxy-2-succinylcyclohexa-2,4-diene-1-carboxylate (R04031, EC 4.2.1.113). Catalysed by o-succinylbenzoate synthase: menC (ECL_03611).
5. 2-Succinylbenzoate => 2-Succinylbenzoyl-CoA. ATP + 2-Succinylbenzoate + CoA <=> AMP + Diphosphate + 2-Succinylbenzoyl-CoA (R04030, EC 6.2.1.26). Catalysed by o-succinylbenzoate---CoA ligase: menE (ECL_03610).
6. 2-Succinylbenzoyl-CoA => 1,4-Dihydroxy-2-naphthoyl-CoA. 2-Succinylbenzoyl-CoA <=> 1,4-Dihydroxy-2-naphthoyl-CoA + H2O (R07263, EC 4.1.3.36). Catalysed by naphthoate synthase: menB (ECL_03612).
7. 1,4-Dihydroxy-2-naphthoyl-CoA => 1,4-Dihydroxy-2-naphthoate. 1,4-Dihydroxy-2-naphthoyl-CoA + H2O <=> 1,4-Dihydroxy-2-naphthoate + CoA (R07262, EC 3.1.2.28). Catalysed by 1,4-dihydroxy-2-naphthoyl-CoA hydrolase: ECL_02386.
8. 1,4-Dihydroxy-2-naphthoate + all-trans-Polyprenyl diphosphate => Demethylmenaquinol. all-trans-Polyprenyl diphosphate + 1,4-Dihydroxy-2-naphthoate <=> Demethylmenaquinol + Diphosphate + CO2 (R10757, EC 2.5.1.74). Catalysed by 1,4-dihydroxy-2-naphthoate polyprenyltransferase: ECL_05047.
9. Demethylmenaquinol => Menaquinol. Demethylmenaquinol + S-Adenosyl-L-methionine <=> Menaquinol + S-Adenosyl-L-homocysteine (R09736, EC 2.1.1.163). Catalysed by demethylmenaquinone methyltransferase / 2-methoxy-6-polyprenyl-1,4-benzoquinol methylase: ECL_04962.

## Ubiquinone biosynthesis, prokaryotes, chorismate (+ polyprenyl-PP) => ubiquinol (module M00117, complete in this genome)
1. Chorismate <=> 4-Hydroxybenzoate. 4-Hydroxybenzoate + Pyruvate <=> Chorismate (R01302, EC 4.1.3.40). Catalysed by chorismate lyase: ECL_00295.
2. 4-Hydroxybenzoate + all-trans-Polyprenyl diphosphate => 4-Hydroxy-3-polyprenylbenzoate. all-trans-Polyprenyl diphosphate + 4-Hydroxybenzoate <=> 4-Hydroxy-3-polyprenylbenzoate + Diphosphate (R05000, EC 2.5.1.39). Catalysed by 4-hydroxybenzoate polyprenyltransferase: ECL_00296.
3. 4-Hydroxy-3-polyprenylbenzoate => 2-Polyprenylphenol. 2-Polyprenylphenol + CO2 <=> 4-Hydroxy-3-polyprenylbenzoate (R04985, EC 4.1.1.98). Catalysed by 4-hydroxy-3-polyprenylbenzoate decarboxylase: ECL_04954; flavin prenyltransferase: ECL_03660, ECL_04083.
4. 2-Polyprenylphenol => 2-Polyprenyl-6-hydroxyphenol. 2-Polyprenylphenol + NADPH + H+ + Oxygen <=> 2-Polyprenyl-6-hydroxyphenol + NADP+ + H2O (R08768, EC 1.14.13.240). Catalysed by 2-polyprenylphenol 6-hydroxylase: ECL_04233.
5. 2-Polyprenyl-6-hydroxyphenol => 2-Polyprenyl-6-methoxyphenol. 2-Polyprenyl-6-hydroxyphenol + S-Adenosyl-L-methionine <=> 2-Polyprenyl-6-methoxyphenol + S-Adenosyl-L-homocysteine (R08769, EC 2.1.1.222). Catalysed by 2-polyprenyl-6-hydroxyphenyl methylase / 3-demethylubiquinone-9 3-methyltransferase: ECL_03524.
6. 2-Polyprenyl-6-methoxyphenol => 2-Methoxy-6-all-trans-polyprenyl-1,4-benzoquinol. 2-Polyprenyl-6-methoxyphenol + Oxygen <=> 2-Methoxy-6-all-trans-polyprenyl-1,4-benzoquinol + H2O (R12658, EC 1.14.13.-). Catalysed by 2-octaprenyl-6-methoxyphenol hydroxylase: ECL_04234.
7. 2-Methoxy-6-all-trans-polyprenyl-1,4-benzoquinol => 5-Methoxy-2-methyl-3-(all-trans-polyprenyl)benzene-1,4-diol. S-Adenosyl-L-methionine + 2-Methoxy-6-all-trans-polyprenyl-1,4-benzoquinol <=> S-Adenosyl-L-homocysteine + 5-Methoxy-2-methyl-3-(all-trans-polyprenyl)benzene-1,4-diol (R09737, EC 2.1.1.201). Catalysed by demethylmenaquinone methyltransferase / 2-methoxy-6-polyprenyl-1,4-benzoquinol methylase: ECL_04962.
8. 5-Methoxy-2-methyl-3-(all-trans-polyprenyl)benzene-1,4-diol => 3-Demethylubiquinol. 5-Methoxy-2-methyl-3-(all-trans-polyprenyl)benzene-1,4-diol + Reduced acceptor + Oxygen <=> 3-Demethylubiquinol + Acceptor + H2O (R12067, EC 1.14.99.60). Catalysed by 3-demethoxyubiquinol 3-hydroxylase: ECL_03042.
9. 3-Demethylubiquinol => Ubiquinol. S-Adenosyl-L-methionine + 3-Demethylubiquinol <=> S-Adenosyl-L-homocysteine + Ubiquinol (R12657, EC 2.1.1.64). Catalysed by 2-polyprenyl-6-hydroxyphenyl methylase / 3-demethylubiquinone-9 3-methyltransferase: ECL_03524.

## Thiamine biosynthesis, prokaryotes, AIR (+ DXP/tyrosine) => TMP/TPP (module M00127, complete in this genome)
1. Sulfur-carrier protein => Adenylyl-[sulfur-carrier protein]. Sulfur-carrier protein + ATP <=> Adenylyl-[sulfur-carrier protein] + Diphosphate (R07459, EC 2.7.7.73). Catalysed by sulfur carrier protein ThiS adenylyltransferase: ECL_00253.
2. Adenylyl-[sulfur-carrier protein] => Thiocarboxy-[sulfur-carrier protein]. [Enzyme]-S-sulfanylcysteine + Adenylyl-[sulfur-carrier protein] + Reduced acceptor <=> AMP + Thiocarboxy-[sulfur-carrier protein] + [Enzyme]-cysteine + Acceptor (R07461, EC 2.8.1.4). Catalysed by tRNA uracil 4-sulfurtransferase: ECL_01180.
3. New starting compound: L-Tyrosine => Iminoglycine. L-Tyrosine + S-Adenosyl-L-methionine + Reduced acceptor <=> Iminoglycine + 4-Cresol + 5'-Deoxyadenosine + L-Methionine + Acceptor (R10246, EC 4.1.99.19). Catalysed by 2-iminoacetate synthase: thiH (ECL_00250).
4. 1-Deoxy-D-xylulose 5-phosphate + Iminoglycine + Thiocarboxy-[sulfur-carrier protein] => 2-[(2R,5Z)-2-Carboxy-4-methylthiazol-5(2H)-ylidene]ethyl phosphate. 1-Deoxy-D-xylulose 5-phosphate + Iminoglycine + Thiocarboxy-[sulfur-carrier protein] <=> 2-[(2R,5Z)-2-Carboxy-4-methylthiazol-5(2H)-ylidene]ethyl phosphate + Sulfur-carrier protein + 2 H2O (R10247, EC 2.8.1.10). Catalysed by thiazole synthase: thiG (ECL_00251).
5. 2-[(2R,5Z)-2-Carboxy-4-methylthiazol-5(2H)-ylidene]ethyl phosphate => 2-(2-Carboxy-4-methylthiazol-5-yl)ethyl phosphate. Reaction R09977. No gene is listed for this step.
6. New starting compound: Aminoimidazole ribotide => 4-Amino-2-methyl-5-(phosphooxymethyl)pyrimidine. Aminoimidazole ribotide + S-Adenosyl-L-methionine <=> 4-Amino-2-methyl-5-(phosphooxymethyl)pyrimidine + 5'-Deoxyadenosine + L-Methionine + Formate + CO (R03472, EC 4.1.99.17). Catalysed by phosphomethylpyrimidine synthase: thiC (ECL_00255).
7. 4-Amino-2-methyl-5-(phosphooxymethyl)pyrimidine => 4-Amino-5-hydroxymethyl-2-methylpyrimidine diphosphate. ATP + 4-Amino-2-methyl-5-(phosphooxymethyl)pyrimidine <=> ADP + 4-Amino-5-hydroxymethyl-2-methylpyrimidine diphosphate (R04509, EC 2.7.4.7). Catalysed by hydroxymethylpyrimidine/phosphomethylpyrimidine kinase: ECL_03415.
8. 4-Amino-5-hydroxymethyl-2-methylpyrimidine diphosphate + 2-(2-Carboxy-4-methylthiazol-5-yl)ethyl phosphate => Thiamin monophosphate. 4-Amino-5-hydroxymethyl-2-methylpyrimidine diphosphate + 2-(2-Carboxy-4-methylthiazol-5-yl)ethyl phosphate <=> Thiamin monophosphate + Diphosphate + CO2 (R10712, EC 2.5.1.3). Catalysed by thiamine-phosphate pyrophosphorylase: ECL_00254.
9. Thiamin monophosphate => Thiamin diphosphate. ATP + Thiamin monophosphate <=> ADP + Thiamin diphosphate (R00617, EC 2.7.4.16). Catalysed by thiamine-monophosphate kinase: ECL_01175.

## Siroheme biosynthesis, glutamyl-tRNA => siroheme (module M00846, complete in this genome)
1. L-Glutamyl-tRNA(Glu) => (S)-4-Amino-5-oxopentanoate. Reaction R04109 (ECL_01596), as in step 2 of module M00121.
2. (S)-4-Amino-5-oxopentanoate => 5-Aminolevulinate. Reaction R02272 (ECL_00958), as in step 3 of module M00121.
3. 5-Aminolevulinate => Porphobilinogen. Reaction R00036 (ECL_01128), as in step 4 of module M00121.
4. Porphobilinogen => Hydroxymethylbilane. Reaction R00084 (ECL_04987), as in step 5 of module M00121.
5. Hydroxymethylbilane => Uroporphyrinogen III. Reaction R03165 (ECL_04988), as in step 6 of module M00121.
6. Uroporphyrinogen III => Precorrin 2. 2 S-Adenosyl-L-methionine + Uroporphyrinogen III <=> 2 S-Adenosyl-L-homocysteine + Precorrin 2 (R03194, EC 2.1.1.107). Catalysed by uroporphyrin-III C-methyltransferase / precorrin-2 dehydrogenase / sirohydrochlorin ferrochelatase: ECL_04102, ECL_04744; uroporphyrin-III C-methyltransferase: ECL_04989.
7. Precorrin 2 => Sirohydrochlorin. Precorrin 2 + NAD+ <=> Sirohydrochlorin + NADH + H+ (R03947, EC 1.3.1.76). Catalysed by uroporphyrin-III C-methyltransferase / precorrin-2 dehydrogenase / sirohydrochlorin ferrochelatase: ECL_04102, ECL_04744.
8. Sirohydrochlorin => Siroheme. Siroheme + 2 H+ <=> Fe2+ + Sirohydrochlorin (R02864, EC 4.99.1.4). Catalysed by uroporphyrin-III C-methyltransferase / precorrin-2 dehydrogenase / sirohydrochlorin ferrochelatase: ECL_04102, ECL_04744.

## Ubiquinone biosynthesis, O2-independent, prokaryotes, chorismate (+ polyprenyl-PP) => ubiquinol (module M00989, complete in this genome)
1. Chorismate <=> 4-Hydroxybenzoate. Reaction R01302 (ECL_00295), as in step 1 of module M00117.
2. 4-Hydroxybenzoate + all-trans-Polyprenyl diphosphate => 4-Hydroxy-3-polyprenylbenzoate. Reaction R05000 (ECL_00296), as in step 2 of module M00117.
3. 4-Hydroxy-3-polyprenylbenzoate => 2-Polyprenylphenol. Reaction R04985 (ECL_04954, ECL_03660, ECL_04083), as in step 3 of module M00117.
4. 2-Polyprenylphenol => 2-Polyprenyl-6-hydroxyphenol. 2-Polyprenylphenol + Prephenate + Acceptor <=> 2-Polyprenyl-6-hydroxyphenol + Phenylpyruvate + CO2 + Reduced acceptor (R13439, EC 1.97.1.15). Catalysed by 2-(all-trans-polyprenyl)phenol 6-hydroxylase (prephenate) UbiU: ECL_04540; 2-(all-trans-polyprenyl)phenol 6-hydroxylase (prephenate) UbiV: ECL_04541.
5. 2-Polyprenyl-6-hydroxyphenol => 2-Polyprenyl-6-methoxyphenol. Reaction R08769 (ECL_03524), as in step 5 of module M00117.
6. 2-Polyprenyl-6-methoxyphenol => 2-Methoxy-6-all-trans-polyprenyl-1,4-benzoquinol. 2-Polyprenyl-6-methoxyphenol + Prephenate + Acceptor <=> 2-Methoxy-6-all-trans-polyprenyl-1,4-benzoquinol + Phenylpyruvate + CO2 + Reduced acceptor (R13440, EC 1.97.1.15). Catalysed by 2-(all-trans-polyprenyl)phenol 6-hydroxylase (prephenate) UbiU: ECL_04540; 2-(all-trans-polyprenyl)phenol 6-hydroxylase (prephenate) UbiV: ECL_04541.
7. 2-Methoxy-6-all-trans-polyprenyl-1,4-benzoquinol => 5-Methoxy-2-methyl-3-(all-trans-polyprenyl)benzene-1,4-diol. Reaction R09737 (ECL_04962), as in step 7 of module M00117.
8. 5-Methoxy-2-methyl-3-(all-trans-polyprenyl)benzene-1,4-diol => 3-Demethylubiquinol. 5-Methoxy-2-methyl-3-(all-trans-polyprenyl)benzene-1,4-diol + Prephenate + Acceptor <=> 3-Demethylubiquinol + Phenylpyruvate + CO2 + Reduced acceptor (R13441, EC 1.97.1.15). Catalysed by 2-(all-trans-polyprenyl)phenol 6-hydroxylase (prephenate) UbiU: ECL_04540; 2-(all-trans-polyprenyl)phenol 6-hydroxylase (prephenate) UbiV: ECL_04541.
9. 3-Demethylubiquinol => Ubiquinol. Reaction R12657 (ECL_03524), as in step 9 of module M00117.

## Tetrahydrofolate biosynthesis, GTP => THF (module M00126, complete in this genome)
1. GTP => Formamidopyrimidine nucleoside triphosphate. GTP + H2O <=> Formamidopyrimidine nucleoside triphosphate (R00428, EC 3.5.4.16). Catalysed by GTP cyclohydrolase IA: ECL_03462.
2. Formamidopyrimidine nucleoside triphosphate => 2,5-Diaminopyrimidine nucleoside triphosphate. Formamidopyrimidine nucleoside triphosphate + H2O <=> 2,5-Diaminopyrimidine nucleoside triphosphate + Formate (R05046, EC 3.5.4.16). Catalysed by GTP cyclohydrolase IA: ECL_03462.
3. 2,5-Diaminopyrimidine nucleoside triphosphate <=> 2,5-Diamino-6-(5'-triphosphoryl-3',4'-trihydroxy-2'-oxopentyl)-amino-4-oxopyrimidine (R05048, EC 3.5.4.16). Catalysed by GTP cyclohydrolase IA: ECL_03462.
4. 2,5-Diamino-6-(5'-triphosphoryl-3',4'-trihydroxy-2'-oxopentyl)-amino-4-oxopyrimidine => 7,8-Dihydroneopterin 3'-triphosphate. 7,8-Dihydroneopterin 3'-triphosphate + H2O <=> 2,5-Diamino-6-(5'-triphosphoryl-3',4'-trihydroxy-2'-oxopentyl)-amino-4-oxopyrimidine (R04639, EC 3.5.4.16). Catalysed by GTP cyclohydrolase IA: ECL_03462.
5. 7,8-Dihydroneopterin 3'-triphosphate => Dihydroneopterin phosphate. 7,8-Dihydroneopterin 3'-triphosphate + H2O <=> Dihydroneopterin phosphate + Diphosphate (R04638, EC 3.6.1.67). Catalysed by dihydroneopterin triphosphate diphosphatase: ECL_01433.
6. Dihydroneopterin phosphate => 7,8-Dihydroneopterin. Reaction R04621. No gene is listed for this step.
7. 7,8-Dihydroneopterin => 6-(Hydroxymethyl)-7,8-dihydropterin. 7,8-Dihydroneopterin <=> Glycolaldehyde + 6-(Hydroxymethyl)-7,8-dihydropterin (R03504, EC 4.1.2.25). Catalysed by 7,8-dihydroneopterin aldolase/epimerase/oxygenase: ECL_04384.
8. 6-(Hydroxymethyl)-7,8-dihydropterin => 6-Hydroxymethyl-7,8-dihydropterin diphosphate. ATP + 6-(Hydroxymethyl)-7,8-dihydropterin <=> AMP + 6-Hydroxymethyl-7,8-dihydropterin diphosphate (R03503, EC 2.7.6.3). Catalysed by 2-amino-4-hydroxy-6-hydroxymethyldihydropteridine diphosphokinase: ECL_00946.
9. From the product of step 7: 6-(Hydroxymethyl)-7,8-dihydropterin => Dihydropteroate. 6-(Hydroxymethyl)-7,8-dihydropterin + 4-Aminobenzoate <=> Dihydropteroate + H2O (R03066, EC 2.5.1.15). Catalysed by dihydropteroate synthase: ECL_04556.
10. From the product of step 8: 6-Hydroxymethyl-7,8-dihydropterin diphosphate => Dihydropteroate. 6-Hydroxymethyl-7,8-dihydropterin diphosphate + 4-Aminobenzoate <=> Diphosphate + Dihydropteroate (R03067, EC 2.5.1.15). Catalysed by dihydropteroate synthase: ECL_04556.
